Fatty acid biosynthesis in [Roseburia] sp. CAG:380 (metagenomic species pangenome msp_0207)
Subsystem of Gut microbiome atlas model msp_0207, a genome-scale metabolic model of [Roseburia] sp. CAG:380 (metagenomic species pangenome msp_0207). It holds 37 reactions.
The model file names no subsystems; reactions are grouped by the subsystem or pathway that their identifiers have in BiGG, VMH, KEGG or MetaCyc, so a group may be only a fragment of its pathway.

1. Acetyl-CoA:carbon-dioxide ligase (ADP-forming) (rxn00533), EC 6.4.1.2
   ATP + Acetyl-CoA + H2CO3 <=> ADP + Phosphate + H+ + Malonyl-CoA  (cytosol)

2. malonyl-ACP:[acyl-carrier-protein] transferase (rxn05465), EC 2.3.1.0, 2.3.1.39, 2.3.1.85, 2.3.1.86
   Malonyl-CoA + ACP <=> CoA + Malonyl-acyl-carrierprotein-  (cytosol)

3. Octanoyl-[acyl-carrier protein]:malonyl-[acyl-carrier-protein] (rxn05343), EC 2.3.1.41, 2.3.1.85, 2.3.1.86, 2.3.1.179, 2.3.1.180
   H+ + Octanoyl-ACP + Malonyl-acyl-carrierprotein- => CO2 + 3-oxodecanoyl-acp + ACP  (cytosol)

4. (3R)-3-Hydroxydecanoyl-[acyl-carrier-protein]:NADP+ oxidoreductase (rxn05338), EC 1.1.1.100, 2.3.1.85, 2.3.1.86
   NADPH + H+ + 3-oxodecanoyl-acp => NADP + (R)-3-Hydroxydecanoyl-[acyl-carrier protein]  (cytosol)

5. (3R)-3-Hydroxybutanoyl-[acyl-carrier-protein] hydro-lyase (rxn05333), EC 2.3.1.85, 2.3.1.86, 4.2.1.58, 4.2.1.60, 4.2.1.61
   (R)-3-Hydroxydecanoyl-[acyl-carrier protein] <=> H2O + (2E)-Decenoyl-[acp]  (cytosol)

6. Decanoyl-[acyl-carrier protein]:malonyl-CoA (rxn05327), EC 1.3.1.9, 2.3.1.86
   NADH + H+ + (2E)-Decenoyl-[acp] => NAD + Decanoyl-ACP  (cytosol)

7. Decanoyl-[acyl-carrier protein]:malonyl-[acyl-carrier-protein] (rxn05348), EC 2.3.1.41, 2.3.1.85, 2.3.1.86, 2.3.1.179, 2.3.1.180
   H+ + Decanoyl-ACP + Malonyl-acyl-carrierprotein- => CO2 + 3-oxododecanoyl-acp + ACP  (cytosol)

8. (3R)-3-Hydroxydodecanoyl-[acyl-carrier-protein]:NADP+ oxidoreductase (rxn05340), EC 1.1.1.100, 2.3.1.85, 2.3.1.86
   NADPH + H+ + 3-oxododecanoyl-acp => NADP + D-3-Hydroxydodecanoyl-[acp]  (cytosol)

9. (3R)-3-Hydroxybutanoyl-[acyl-carrier-protein] hydro-lyase (rxn05331), EC 2.3.1.85, 2.3.1.86, 4.2.1.58, 4.2.1.60, 4.2.1.61
   D-3-Hydroxydodecanoyl-[acp] <=> H2O + (2E)-Dodecenoyl-[acp]  (cytosol)

10. Dodecanoyl-[acyl-carrier protein]:malonyl-CoA (rxn05324), EC 1.3.1.9, 2.3.1.86
   NADH + H+ + (2E)-Dodecenoyl-[acp] => NAD + Dodecanoyl-ACP  (cytosol)

11. dodecanoyl-[acyl-carrier-protein]:malonyl-[acyl-carrier-protein] (rxn05345), EC 2.3.1.41, 2.3.1.85, 2.3.1.86, 2.3.1.179, 2.3.1.180
   H+ + Dodecanoyl-ACP + Malonyl-acyl-carrierprotein- => CO2 + 3-oxotetradecanoyl-acp + ACP  (cytosol)

12. (3R)-3-Hydroxytetradecanoyl-[acyl-carrier-protein]:NADP+ (rxn05342), EC 1.1.1.100, 2.3.1.85, 2.3.1.86
   NADPH + H+ + 3-oxotetradecanoyl-acp => NADP + HMA  (cytosol)

13. (3R)-3-Hydroxypalmitoyl-[acyl-carrier-protein] hydro-lyase (rxn05335), EC 2.3.1.85, 2.3.1.86, 4.2.1.61
   HMA <=> H2O + (2E)-Tetradecenoyl-[acp]  (cytosol)

14. Tetradecanoyl-[acyl-carrier protein]:malonyl-CoA (rxn05323), EC 1.3.1.9, 2.3.1.86
   NADH + H+ + (2E)-Tetradecenoyl-[acp] => NAD + Myristoyl-ACP  (cytosol)

15. Tetradecanoyl-[acyl-carrier protein]:malonyl-[acyl-carrier-protein] (rxn05344), EC 2.3.1.41, 2.3.1.85, 2.3.1.86, 2.3.1.179, 2.3.1.180
   H+ + Myristoyl-ACP + Malonyl-acyl-carrierprotein- => CO2 + 3-oxohexadecanoyl-acp + ACP  (cytosol)

16. (3R)-3-Hydroxypalmitoyl-[acyl-carrier-protein]:NADP+ oxidoreductase (rxn05336), EC 1.1.1.100, 2.3.1.85, 2.3.1.86
   NADPH + H+ + 3-oxohexadecanoyl-acp => NADP + R-3-hydroxypalmitoyl-acyl-carrierprotein-  (cytosol)

17. (3R)-3-Hydroxypalmitoyl-[acyl-carrier-protein] hydro-lyase (rxn05332), EC 2.3.1.85, 2.3.1.86, 4.2.1.61
   R-3-hydroxypalmitoyl-acyl-carrierprotein- <=> H2O + (2E)-Hexadecenoyl-[acp]  (cytosol)

18. Hexadecanoyl-[acyl-carrier protein]:malonyl-CoA (rxn05328), EC 1.3.1.9, 2.3.1.86
   NADH + H+ + (2E)-Hexadecenoyl-[acp] => NAD + hexadecanoyl-acp  (cytosol)

19. Dodecanoyl-[acyl-carrier-protein] hydrolase (rxn06556), EC 3.1.2.21, 3.1.2.14
   H2O + Dodecanoyl-ACP => H+ + ddca + ACP  (cytosol)

20. fatty-acyl-ACP hydrolase (rxn08433), EC 3.1.2.14, 3.1.2.-
   H2O + Decanoyl-ACP => H+ + Decanoate + ACP  (cytosol)

21. butyryl-[acyl-carrier protein]:malonyl-[acyl-carrier-protein] (rxn05346), EC 2.3.1.41, 2.3.1.85, 2.3.1.86, 2.3.1.179, 2.3.1.180
   H+ + Butyryl-ACP + Malonyl-acyl-carrierprotein- => CO2 + 3-Oxohexanoyl-[acp] + ACP  (cytosol)

22. (3R)-3-Hydroxyhexanoyl-[acyl-carrier-protein]:NADP+ oxidoreductase (rxn05337), EC 1.1.1.100, 2.3.1.85, 2.3.1.86
   NADPH + H+ + 3-Oxohexanoyl-[acp] => NADP + D-3-Hydroxyhexanoyl-[acp]  (cytosol)

23. (3R)-3-Hydroxybutanoyl-[acyl-carrier-protein] hydro-lyase (rxn05330), EC 2.3.1.85, 2.3.1.86, 4.2.1.58
   D-3-Hydroxyhexanoyl-[acp] <=> H2O + (2E)-Hexenoyl-[acp]  (cytosol)

24. Hexanoyl-[acyl-carrier protein]:malonyl-CoA (rxn05326), EC 1.3.1.9, 2.3.1.86
   NADH + H+ + (2E)-Hexenoyl-[acp] => NAD + Hexanoyl-ACP  (cytosol)

25. hexanoyl-[acyl-carrier protein]:malonyl-[acyl-carrier-protein] (rxn05350), EC 2.3.1.41, 2.3.1.85, 2.3.1.86, 2.3.1.179, 2.3.1.180
   H+ + Hexanoyl-ACP + Malonyl-acyl-carrierprotein- => CO2 + 3-oxooctanoyl-acp + ACP  (cytosol)

26. (3R)-3-Hydroxyoctanoyl-[acyl-carrier-protein]:NADP+ oxidoreductase (rxn05341), EC 1.1.1.100, 2.3.1.85, 2.3.1.86
   NADPH + H+ + 3-oxooctanoyl-acp => NADP + (R)-3-Hydroxyoctanoyl-[acyl-carrier protein]  (cytosol)

27. (3R)-3-Hydroxybutanoyl-[acyl-carrier-protein] hydro-lyase (rxn05334), EC 2.3.1.85, 2.3.1.86, 4.2.1.58, 4.2.1.59, 4.2.1.61
   (R)-3-Hydroxyoctanoyl-[acyl-carrier protein] <=> H2O + (2E)-Octenoyl-[acp]  (cytosol)

28. Octanoyl-[acyl-carrier protein]:malonyl-CoA (rxn05325), EC 1.3.1.9, 2.3.1.86
   NADH + H+ + (2E)-Octenoyl-[acp] => NAD + Octanoyl-ACP  (cytosol)

29. fatty-acyl-ACP hydrolase (rxn08438), EC 3.1.2.14, 3.1.2.-
   H2O + Octanoyl-ACP => H+ + octanoate + ACP  (cytosol)

30. Acyl-[acyl-carrier-protein]:malonyl-[acyl-carrier-protein] (rxn05347), EC 2.3.1.41, 2.3.1.85, 2.3.1.86, 2.3.1.179, 2.3.1.180
   H+ + Malonyl-acyl-carrierprotein- + Acetyl-ACP => CO2 + Acetoacetyl-ACP + ACP  (cytosol)

31. (3R)-3-Hydroxybutanoyl-[acyl-carrier protein]:NADP+ oxidoreductase (rxn05339), EC 1.1.1.100, 2.3.1.85, 2.3.1.86
   NADP + (R)-3-Hydroxybutanoyl-[acyl-carrier protein] <=> NADPH + H+ + Acetoacetyl-ACP  (cytosol)

32. Palmitate:CoA ligase (AMP-forming) (rxn00947), EC 6.2.1.3
   ATP + CoA + H+ + Palmitate => PPi + AMP + Palmitoyl-CoA  (cytosol)

33. (3R)-3-Hydroxybutanoyl-[acyl-carrier-protein] hydro-lyase (rxn05329), EC 4.2.1.58
   (R)-3-Hydroxybutanoyl-[acyl-carrier protein] <=> H2O + But-2-enoyl-[acyl-carrier protein]  (cytosol)

34. Butyryl-[acyl-carrier protein]:malonyl-CoA (rxn05322), EC 1.3.1.9, 2.3.1.86
   NADH + H+ + But-2-enoyl-[acyl-carrier protein] => NAD + Butyryl-ACP  (cytosol)

35. 3oxoacyl-acp reductase (c18:0) (rxn07577), EC 1.1.1.100
   NADPH + H+ + 3-Oxostearoyl-[acp] => NADP + 3-Hydroxystearoyl-[acp]  (cytosol)

36. 3hydroxyacyl-acp dehydratase (c18:0) (rxn07578), EC 4.2.1.-
   H2O + (2E)-Octadecenoyl-[acp] => 3-Hydroxystearoyl-[acp]  (cytosol)

37. rxn07579, EC 1.3.1.-
   NADH + H+ + (2E)-Octadecenoyl-[acp] => NAD + Stearoyl-[acyl-carrier protein]  (cytosol)